One subsystem of Marvinbryantia_formatexigens_I_52_DSM_14469 (opencobra/cobratoolbox), a genome-scale metabolic model of Marvinbryantia formatexigens: 80 reactions and 6 genes.

1. 3-oxoacyl-[acyl-carrier-protein] synthase (n-C10:0), EC 2.3.1.86
   H+ + Malonyl-[acyl-carrier protein] + Octanoyl-ACP (n-C8:0ACP) → acyl carrier protein + 3-Oxodecanoyl-[acyl-carrier protein] + CO2  (cytosol)
   Genes: 478749.5.peg.24

2. 3-oxoacyl-[acyl-carrier-protein] reductase (n-C10:0), EC 1.1.1.100, 2.3.1.-, 2.3.1.85
   H+ + NADPH + 3-Oxodecanoyl-[acyl-carrier protein] ⇌ NADP+ + (R)-3-Hydroxydecanoyl-[acyl-carrier protein]  (cytosol)
   Genes: 478749.5.peg.1680 or 478749.5.peg.2157 or 478749.5.peg.23 or 478749.5.peg.3222

3. 3-hydroxyacyl-[acyl-carrier-protein] dehydratase (n-C10:0), EC 2.3.1.-, 2.3.1.85, 2.3.1.86
   (R)-3-Hydroxydecanoyl-[acyl-carrier protein] → H2O + trans-Dec-2-enoyl-[acyl-carrier protein]  (cytosol)
   Genes: 478749.5.peg.26

4. acyl-[acyl-carrier-protein] synthetase  (n-C12:0), EC 6.2.1.
   acyl carrier protein + ATP + laurate → Dodecanoyl-ACP (n-C12:0ACP) + AMP + Diphosphate  (cytosol)

5. 3-oxoacyl-[acyl-carrier-protein] synthase (n-C14:0), EC 2.3.1.86
   H+ + Malonyl-[acyl-carrier protein] + Dodecanoyl-ACP (n-C12:0ACP) → acyl carrier protein + 3-Oxotetradecanoyl-[acyl-carrier protein] + CO2  (cytosol)
   Genes: 478749.5.peg.24

6. 3-oxoacyl-[acyl-carrier-protein] reductase (n-C14:0), EC 1.1.1.100, 2.3.1.-, 2.3.1.85
   H+ + NADPH + 3-Oxotetradecanoyl-[acyl-carrier protein] ⇌ NADP+ + (R)-3-Hydroxytetradecanoyl-[acyl-carrier protein]  (cytosol)
   Genes: 478749.5.peg.1680 or 478749.5.peg.2157 or 478749.5.peg.23 or 478749.5.peg.3222

7. 3-hydroxyacyl-[acyl-carrier-protein] dehydratase (n-C14:0), EC 2.3.1.-, 2.3.1.85, 2.3.1.86
   (R)-3-Hydroxytetradecanoyl-[acyl-carrier protein] → H2O + trans-Tetradec-2-enoyl-[acyl-carrier protein]  (cytosol)
   Genes: 478749.5.peg.26

8. 10-methyl-undecanoyl-ACPmalonyl-[acyl-carrier-protein] C-acyltransferase (decarboxylating)
   H+ + Malonyl-[acyl-carrier protein] + 10-methyl-undecanoyl-ACP → acyl carrier protein + 12-methyl-3-oxo-tridecanoyl-ACP + CO2  (cytosol)
   Genes: 478749.5.peg.24

9. 12-methyl-3-oxo-tridecanoyl-ACPNADP+ oxidoreductase
   H+ + NADPH + 12-methyl-3-oxo-tridecanoyl-ACP ⇌ NADP+ + 12-methyl-3-hydroxy-tridecanoyl-ACP  (cytosol)
   Genes: 478749.5.peg.1680 or 478749.5.peg.2157 or 478749.5.peg.23 or 478749.5.peg.3222

10. 12-methyl-3-hydroxy-tridecanoyl-ACP hydro-lyase
   12-methyl-3-hydroxy-tridecanoyl-ACP → H2O + 12-methyl-trans-tridec-2-enoyl-ACP  (cytosol)
   Genes: 478749.5.peg.26

11. 10-methyl-dodecanoyl-ACPmalonyl-[acyl-carrier-protein] C-acyltransferase (decarboxylating)
   H+ + Malonyl-[acyl-carrier protein] + 10-methyl-dodecanoyl-ACP → acyl carrier protein + 12-methyl-3-oxo-tetra-decanoyl-ACP + CO2  (cytosol)
   Genes: 478749.5.peg.24

12. 12-methyl-3-oxo-tetra-decanoyl-ACPNADP+ oxidoreductase
   H+ + NADPH + 12-methyl-3-oxo-tetra-decanoyl-ACP ⇌ NADP+ + 12-methyl-3-hydroxy-tetra-decanoyl-ACP  (cytosol)
   Genes: 478749.5.peg.1680 or 478749.5.peg.2157 or 478749.5.peg.23 or 478749.5.peg.3222

13. 12-methyl-3-hydroxy-tetra-decanoyl-ACP hydro-lyase
   12-methyl-3-hydroxy-tetra-decanoyl-ACP → H2O + 12-methyl-trans-tetra-dec-2-enoyl-ACP  (cytosol)
   Genes: 478749.5.peg.26

14. 11-methyl-dodecanoyl-ACPmalonyl-[acyl-carrier-protein] C-acyltransferase (decarboxylating)
   H+ + Malonyl-[acyl-carrier protein] + 11-methyl-dodecanoyl-ACP → acyl carrier protein + 13-methyl-3-oxo-tetra-decanoyl-ACP + CO2  (cytosol)
   Genes: 478749.5.peg.24

15. 13-methyl-3-oxo-tetra-decanoyl-ACPNADP+ oxidoreductase
   H+ + NADPH + 13-methyl-3-oxo-tetra-decanoyl-ACP ⇌ NADP+ + 13-methyl-3-hydroxy-tetra-decanoyl-ACP  (cytosol)
   Genes: 478749.5.peg.1680 or 478749.5.peg.2157 or 478749.5.peg.23 or 478749.5.peg.3222

16. 13-methyl-3-hydroxy-tetra-decanoyl-ACP hydro-lyase
   13-methyl-3-hydroxy-tetra-decanoyl-ACP → H2O + 13-methyl-trans-tetra-dec-2-enoyl-ACP  (cytosol)
   Genes: 478749.5.peg.26

17. 3-oxoacyl-[acyl-carrier-protein] synthase (n-C12:0), EC 2.3.1.86
   H+ + Malonyl-[acyl-carrier protein] + Decanoyl-ACP (n-C10:0ACP) → acyl carrier protein + 3-Oxododecanoyl-[acyl-carrier protein] + CO2  (cytosol)
   Genes: 478749.5.peg.24

18. 3-oxoacyl-[acyl-carrier-protein] reductase (n-C12:0), EC 1.1.1.100, 2.3.1.-, 2.3.1.85
   H+ + NADPH + 3-Oxododecanoyl-[acyl-carrier protein] ⇌ NADP+ + (R)-3-Hydroxydodecanoyl-[acyl-carrier protein]  (cytosol)
   Genes: 478749.5.peg.1680 or 478749.5.peg.2157 or 478749.5.peg.23 or 478749.5.peg.3222

19. 3-hydroxyacyl-[acyl-carrier-protein] dehydratase (n-C12:0), EC 2.3.1.-, 2.3.1.85, 2.3.1.86
   (R)-3-Hydroxydodecanoyl-[acyl-carrier protein] → H2O + trans-Dodec-2-enoyl-[acyl-carrier protein]  (cytosol)
   Genes: 478749.5.peg.26

20. 12-methyl-tridecanoyl-ACPmalonyl-[acyl-carrier-protein] C-acyltransferase (decarboxylating)
   H+ + Malonyl-[acyl-carrier protein] + 12-methyl-tridecanoyl-ACP → acyl carrier protein + 14-methyl-3-oxo-pentadecanoyl-ACP + CO2  (cytosol)
   Genes: 478749.5.peg.24

21. 14-methyl-3-oxo-pentadecanoyl-ACPNADP+ oxidoreductase
   H+ + NADPH + 14-methyl-3-oxo-pentadecanoyl-ACP ⇌ NADP+ + 14-methyl-3-hydroxy-pentadecanoyl-ACP  (cytosol)
   Genes: 478749.5.peg.1680 or 478749.5.peg.2157 or 478749.5.peg.23 or 478749.5.peg.3222

22. 14-methyl-3-hydroxy-pentadecanoyl-ACP hydro-lyase
   14-methyl-3-hydroxy-pentadecanoyl-ACP → H2O + 14-methyl-trans-pentadec-2-enoyl-ACP  (cytosol)
   Genes: 478749.5.peg.26

23. 12-methyl-tetra-decanoyl-ACPmalonyl-[acyl-carrier-protein] C-acyltransferase (decarboxylating)
   H+ + Malonyl-[acyl-carrier protein] + 12-methyl-tetra-decanoyl-ACP → acyl carrier protein + 14-methyl-3-oxo-hexa-decanoyl-ACP + CO2  (cytosol)
   Genes: 478749.5.peg.24

24. 14-methyl-3-oxo-hexa-decanoyl-ACPNADP+ oxidoreductase
   H+ + NADPH + 14-methyl-3-oxo-hexa-decanoyl-ACP ⇌ NADP+ + 14-methyl-3-hydroxy-hexa-decanoyl-ACP  (cytosol)
   Genes: 478749.5.peg.1680 or 478749.5.peg.2157 or 478749.5.peg.23 or 478749.5.peg.3222

25. 14-methyl-3-hydroxy-hexa-decanoyl-ACP hydro-lyase
   14-methyl-3-hydroxy-hexa-decanoyl-ACP → H2O + 14-methyl-trans-hexa-dec-2-enoyl-ACP  (cytosol)
   Genes: 478749.5.peg.26

26. 13-methyl-tetra-decanoyl-ACPmalonyl-[acyl-carrier-protein] C-acyltransferase (decarboxylating)
   H+ + Malonyl-[acyl-carrier protein] + 13-methyl-tetra-decanoyl-ACP → acyl carrier protein + 15-methyl-3-oxo-hexa-decanoyl-ACP + CO2  (cytosol)
   Genes: 478749.5.peg.24

27. 15-methyl-3-oxo-hexa-decanoyl-ACPNADP+ oxidoreductase
   H+ + NADPH + 15-methyl-3-oxo-hexa-decanoyl-ACP ⇌ NADP+ + 15-methyl-3-hydroxy-hexa-decanoyl-ACP  (cytosol)
   Genes: 478749.5.peg.1680 or 478749.5.peg.2157 or 478749.5.peg.23 or 478749.5.peg.3222

28. 15-methyl-3-hydroxy-hexa-decanoyl-ACP hydro-lyase
   15-methyl-3-hydroxy-hexa-decanoyl-ACP → H2O + 15-methyl-trans-hexa-dec-2-enoyl-ACP  (cytosol)
   Genes: 478749.5.peg.26

29. 3-oxoacyl-[acyl-carrier-protein] synthase (n-C16:0), EC 2.3.1.86
   H+ + Malonyl-[acyl-carrier protein] + Myristoyl-ACP (n-C14:0ACP) → acyl carrier protein + 3-Oxohexadecanoyl-[acyl-carrier protein] + CO2  (cytosol)
   Genes: 478749.5.peg.24

30. 3-oxoacyl-[acyl-carrier-protein] reductase (n-C16:0), EC 1.1.1.100, 2.3.1.-, 2.3.1.85
   H+ + NADPH + 3-Oxohexadecanoyl-[acyl-carrier protein] ⇌ NADP+ + R-3-hydroxypalmitoyl-[acyl-carrier protein]  (cytosol)
   Genes: 478749.5.peg.1680 or 478749.5.peg.2157 or 478749.5.peg.23 or 478749.5.peg.3222

31. 3-hydroxyacyl-[acyl-carrier-protein] dehydratase (n-C16:0), EC 2.3.1.-, 2.3.1.85, 2.3.1.86
   R-3-hydroxypalmitoyl-[acyl-carrier protein] → H2O + trans-Hexadec-2-enoyl-[acyl-carrier protein]  (cytosol)
   Genes: 478749.5.peg.26

32. 3-oxoacyl-[acyl-carrier-protein] synthase (n-C18:0), EC 2.3.1.41
   H+ + Malonyl-[acyl-carrier protein] + Palmitoyl-ACP (n-C16:0ACP) → acyl carrier protein + 3-Oxooctadecanoyl-[acyl-carrier protein] + CO2  (cytosol)
   Genes: 478749.5.peg.24

33. 3-oxoacyl-[acyl-carrier-protein] reductase (n-C18:0), EC 1.1.1.100
   H+ + NADPH + 3-Oxooctadecanoyl-[acyl-carrier protein] ⇌ NADP+ + (R)-3-Hydroxyoctadecanoyl-[acyl-carrier protein]  (cytosol)
   Genes: 478749.5.peg.1680 or 478749.5.peg.2157 or 478749.5.peg.23 or 478749.5.peg.3222

34. 3-hydroxyacyl-[acyl-carrier-protein] dehydratase (n-C18:0), EC 2.3.1.-, 4.2.1.-, 4.2.1.61
   (R)-3-Hydroxyoctadecanoyl-[acyl-carrier protein] → H2O + trans-octadec-2-enoyl-[acyl-carrier protein]  (cytosol)
   Genes: 478749.5.peg.26

35. 2-methylpropionyl-ACPmalonyl-[acyl-carrier-protein] C-acyltransferase (decarboxylating)
   H+ + Malonyl-[acyl-carrier protein] + 2-methylpropionyl-ACP,isobutyryl-ACP → acyl carrier protein + 4-methyl-3-oxo-pentanoyl-ACP + CO2  (cytosol)
   Genes: 478749.5.peg.24

36. 4-methyl-3-oxo-pentanoyl-ACPNADP+ oxidoreductase
   H+ + NADPH + 4-methyl-3-oxo-pentanoyl-ACP ⇌ NADP+ + 4-methyl-3-hydroxy-pentanoyl-ACP  (cytosol)
   Genes: 478749.5.peg.1680 or 478749.5.peg.2157 or 478749.5.peg.23 or 478749.5.peg.3222

37. 4-methyl-3-hydroxy-pentanoyl-ACP hydro-lyase
   4-methyl-3-hydroxy-pentanoyl-ACP → H2O + 4-methyl-trans-pent-2-enoyl-ACP  (cytosol)
   Genes: 478749.5.peg.26

38. 3-methylbutanoyl-ACPmalonyl-[acyl-carrier-protein] C-acyltransferase (decarboxylating)
   H+ + Malonyl-[acyl-carrier protein] + 3-methylbutanoyl-ACP,isovaleryl-ACP → acyl carrier protein + 5-methyl-3-oxo-hexanoyl-ACP + CO2  (cytosol)
   Genes: 478749.5.peg.24

39. 5-methyl-3-oxo-hexanoyl-ACPNADP+ oxidoreductase
   H+ + NADPH + 5-methyl-3-oxo-hexanoyl-ACP ⇌ NADP+ + 5-methyl-3-hydroxy-hexanoyl-ACP  (cytosol)
   Genes: 478749.5.peg.1680 or 478749.5.peg.2157 or 478749.5.peg.23 or 478749.5.peg.3222

40. 5-methyl-3-hydroxy-hexanoyl-ACP hydro-lyase
   5-methyl-3-hydroxy-hexanoyl-ACP → H2O + 5-methyl-trans-hex-2-enoyl-ACP  (cytosol)
   Genes: 478749.5.peg.26

41. 4-methyl-3-oxo-hexanoyl-ACPmalonyl-[acyl-carrier-protein] C-acyltransferase (decarboxylating)
   H+ + 2-methylbutanoyl-ACP,2-methylbutyryl-ACP + Malonyl-[acyl-carrier protein] → acyl carrier protein + 4-methyl-3-oxo-hexanoyl-ACP + CO2  (cytosol)
   Genes: 478749.5.peg.24

42. 4-methyl-3-oxo-hexanoyl-ACPNADP+ oxidoreductase
   H+ + NADPH + 4-methyl-3-oxo-hexanoyl-ACP ⇌ NADP+ + 4-methyl-3-hydroxy-hexanoyl-ACP  (cytosol)
   Genes: 478749.5.peg.1680 or 478749.5.peg.2157 or 478749.5.peg.23 or 478749.5.peg.3222

43. 4-methyl-3-hydroxy-hexanoyl-ACP hydro-lyase
   4-methyl-3-hydroxy-hexanoyl-ACP → H2O + 4-methyl-trans-hex-2-enoyl-ACP  (cytosol)
   Genes: 478749.5.peg.26

44. 4-methyl-pentanoyl-ACPmalonyl-[acyl-carrier-protein] C-acyltransferase (decarboxylating)
   H+ + Malonyl-[acyl-carrier protein] + 4-methyl-pentanoyl-ACP → acyl carrier protein + 6-methyl-3-oxo-heptanoyl-ACP + CO2  (cytosol)
   Genes: 478749.5.peg.24

45. 6-methyl-3-oxo-heptanoyl-ACPNADP+ oxidoreductase
   H+ + NADPH + 6-methyl-3-oxo-heptanoyl-ACP ⇌ NADP+ + 6-methyl-3-hydroxy-heptanoyl-ACP  (cytosol)
   Genes: 478749.5.peg.1680 or 478749.5.peg.2157 or 478749.5.peg.23 or 478749.5.peg.3222

46. 6-methyl-3-hydroxy-heptanoyl-ACP hydro-lyase
   6-methyl-3-hydroxy-heptanoyl-ACP → H2O + 6-methyl-trans-hept-2-enoyl-ACP  (cytosol)
   Genes: 478749.5.peg.26

47. 4-methyl-hexanoyl-ACPmalonyl-[acyl-carrier-protein] C-acyltransferase (decarboxylating)
   H+ + Malonyl-[acyl-carrier protein] + 4-methyl-hexanoyl-ACP → acyl carrier protein + 6-methyl-3-oxo-octanoyl-ACP + CO2  (cytosol)
   Genes: 478749.5.peg.24

48. 6-methyl-3-oxo-octanoyl-ACPNADP+ oxidoreductase
   H+ + NADPH + 6-methyl-3-oxo-octanoyl-ACP ⇌ NADP+ + 6-methyl-3-hydroxy-octanoyl-ACP  (cytosol)
   Genes: 478749.5.peg.1680 or 478749.5.peg.2157 or 478749.5.peg.23 or 478749.5.peg.3222

49. 6-methyl-3-hydroxy-octanoyl-ACP hydro-lyase
   6-methyl-3-hydroxy-octanoyl-ACP → H2O + 6-methyl-trans-oct-2-enoyl-ACP  (cytosol)
   Genes: 478749.5.peg.26

50. 5-methyl-hexanoyl-ACPmalonyl-[acyl-carrier-protein] C-acyltransferase (decarboxylating)
   H+ + Malonyl-[acyl-carrier protein] + 5-methyl-hexanoyl-ACP → acyl carrier protein + 7-methyl-3-oxo-octanoyl-ACP + CO2  (cytosol)
   Genes: 478749.5.peg.24

51. 7-methyl-3-oxo-octanoyl-ACPNADP+ oxidoreductase
   H+ + NADPH + 7-methyl-3-oxo-octanoyl-ACP ⇌ NADP+ + 7-methyl-3-hydroxy-octanoyl-ACP  (cytosol)
   Genes: 478749.5.peg.1680 or 478749.5.peg.2157 or 478749.5.peg.23 or 478749.5.peg.3222

52. 7-methyl-3-hydroxy-octanoyl-ACP hydro-lyase
   7-methyl-3-hydroxy-octanoyl-ACP → H2O + 7-methyl-trans-oct-2-enoyl-ACP  (cytosol)
   Genes: 478749.5.peg.26

53. 3-oxoacyl-[acyl-carrier-protein] synthase (n-C6:0), EC 2.3.1.86
   H+ + Malonyl-[acyl-carrier protein] + Butyryl-ACP (n-C4:0ACP) → acyl carrier protein + 3-Oxohexanoyl-[acyl-carrier protein] + CO2  (cytosol)
   Genes: 478749.5.peg.24

54. 3-oxoacyl-[acyl-carrier-protein] reductase (n-C6:0), EC 1.1.1.100, 2.3.1.-, 2.3.1.85
   H+ + NADPH + 3-Oxohexanoyl-[acyl-carrier protein] ⇌ NADP+ + (R)-3-Hydroxyhexanoyl-[acyl-carrier protein]  (cytosol)
   Genes: 478749.5.peg.1680 or 478749.5.peg.2157 or 478749.5.peg.23 or 478749.5.peg.3222

55. 3-hydroxyacyl-[acyl-carrier-protein] dehydratase (n-C6:0), EC 2.3.1.-, 2.3.1.85, 2.3.1.86
   (R)-3-Hydroxyhexanoyl-[acyl-carrier protein] → H2O + trans-Hex-2-enoyl-[acyl-carrier protein]  (cytosol)
   Genes: 478749.5.peg.26

56. 6-methyl-heptanoyl-ACPmalonyl-[acyl-carrier-protein] C-acyltransferase (decarboxylating)
   H+ + Malonyl-[acyl-carrier protein] + 6-methyl-heptanoyl-ACP → acyl carrier protein + 8-methyl-3-oxo-nonanoyl-ACP + CO2  (cytosol)
   Genes: 478749.5.peg.24

57. 8-methyl-3-oxo-nonanoyl-ACPNADP+ oxidoreductase
   H+ + NADPH + 8-methyl-3-oxo-nonanoyl-ACP ⇌ NADP+ + 8-methyl-3-hydroxy-nonanoyl-ACP  (cytosol)
   Genes: 478749.5.peg.1680 or 478749.5.peg.2157 or 478749.5.peg.23 or 478749.5.peg.3222

58. 8-methyl-3-hydroxy-nonanoyl-ACP hydro-lyase
   8-methyl-3-hydroxy-nonanoyl-ACP → H2O + 8-methyl-trans-non-2-enoyl-ACP  (cytosol)
   Genes: 478749.5.peg.26

59. 6-methyl-octanoyl-ACPmalonyl-[acyl-carrier-protein] C-acyltransferase (decarboxylating)
   H+ + Malonyl-[acyl-carrier protein] + 6-methyl-octanoyl-ACP → acyl carrier protein + 8-methyl-3-oxo-decanoyl-ACP + CO2  (cytosol)
   Genes: 478749.5.peg.24

60. 8-methyl-3-oxo-decanoyl-ACPNADP+ oxidoreductase
   H+ + NADPH + 8-methyl-3-oxo-decanoyl-ACP ⇌ NADP+ + 8-methyl-3-hydroxy-decanoyl-ACP  (cytosol)
   Genes: 478749.5.peg.1680 or 478749.5.peg.2157 or 478749.5.peg.23 or 478749.5.peg.3222

61. 8-methyl-3-hydroxy-decanoyl-ACP hydro-lyase
   8-methyl-3-hydroxy-decanoyl-ACP → H2O + 8-methyl-trans-dec-2-enoyl-ACP  (cytosol)
   Genes: 478749.5.peg.26

62. 7-methyl-octanoyl-ACPmalonyl-[acyl-carrier-protein] C-acyltransferase (decarboxylating)
   H+ + Malonyl-[acyl-carrier protein] + 7-methyl-octanoyl-ACP → acyl carrier protein + 9-methyl-3-oxo-decanoyl-ACP + CO2  (cytosol)
   Genes: 478749.5.peg.24

63. 9-methyl-3-oxo-decanoyl-ACPNADP+ oxidoreductase
   H+ + NADPH + 9-methyl-3-oxo-decanoyl-ACP ⇌ NADP+ + 9-methyl-3-hydroxy-decanoyl-ACP  (cytosol)
   Genes: 478749.5.peg.1680 or 478749.5.peg.2157 or 478749.5.peg.23 or 478749.5.peg.3222

64. 9-methyl-3-hydroxy-decanoyl-ACP hydro-lyase
   9-methyl-3-hydroxy-decanoyl-ACP → H2O + 9-methyl-trans-dec-2-enoyl-ACP  (cytosol)
   Genes: 478749.5.peg.26

65. 3-oxoacyl-[acyl-carrier-protein] synthase (n-C8:0), EC 2.3.1.86
   H+ + Malonyl-[acyl-carrier protein] + Hexanoyl-ACP (n-C6:0ACP) → acyl carrier protein + 3-Oxooctanoyl-[acyl-carrier protein] + CO2  (cytosol)
   Genes: 478749.5.peg.24

66. 3-oxoacyl-[acyl-carrier-protein] reductase (n-C8:0), EC 1.1.1.100, 2.3.1.-, 2.3.1.85
   H+ + NADPH + 3-Oxooctanoyl-[acyl-carrier protein] ⇌ NADP+ + (R)-3-Hydroxyoctanoyl-[acyl-carrier protein]  (cytosol)
   Genes: 478749.5.peg.1680 or 478749.5.peg.2157 or 478749.5.peg.23 or 478749.5.peg.3222

67. 3-hydroxyacyl-[acyl-carrier-protein] dehydratase (n-C8:0), EC 2.3.1.-, 2.3.1.85, 2.3.1.86
   (R)-3-Hydroxyoctanoyl-[acyl-carrier protein] → H2O + trans-Oct-2-enoyl-[acyl-carrier protein]  (cytosol)
   Genes: 478749.5.peg.26

68. 8-methyl-decanoyl-ACPmalonyl-[acyl-carrier-protein] C-acyltransferase (decarboxylating)
   H+ + Malonyl-[acyl-carrier protein] + 8-methyl-decanoyl-ACP → acyl carrier protein + 10-methyl-3-oxo-dodecanoyl-ACP + CO2  (cytosol)
   Genes: 478749.5.peg.24

69. 10-methyl-3-oxo-dodecanoyl-ACPNADP+ oxidoreductase
   H+ + NADPH + 10-methyl-3-oxo-dodecanoyl-ACP ⇌ NADP+ + 10-methyl-3-hydroxy-dodecanoyl-ACP  (cytosol)
   Genes: 478749.5.peg.1680 or 478749.5.peg.2157 or 478749.5.peg.23 or 478749.5.peg.3222

70. 10-methyl-3-hydroxy-dodecanoyl-ACP hydro-lyase
   10-methyl-3-hydroxy-dodecanoyl-ACP → H2O + 10-methyl-trans-dodec-2-enoyl-ACP  (cytosol)
   Genes: 478749.5.peg.26

71. 8-methyl-nonanoyl-ACPmalonyl-[acyl-carrier-protein] C-acyltransferase (decarboxylating)
   H+ + Malonyl-[acyl-carrier protein] + 8-methyl-nonanoyl-ACP → acyl carrier protein + 10-methyl-3-oxo-undecanoyl-ACP + CO2  (cytosol)
   Genes: 478749.5.peg.24

72. 10-methyl-3-oxo-undecanoyl-ACPNADP+ oxidoreductase
   H+ + NADPH + 10-methyl-3-oxo-undecanoyl-ACP ⇌ NADP+ + 10-methyl-3-hydroxy-undecanoyl-ACP  (cytosol)
   Genes: 478749.5.peg.1680 or 478749.5.peg.2157 or 478749.5.peg.23 or 478749.5.peg.3222

73. 10-methyl-3-hydroxy-undecanoyl-ACP hydro-lyase
   10-methyl-3-hydroxy-undecanoyl-ACP → H2O + 10-methyl-trans-undec-2-enoyl-ACP  (cytosol)
   Genes: 478749.5.peg.26

74. 9-methyl-decanoyl-ACPmalonyl-[acyl-carrier-protein] C-acyltransferase (decarboxylating)
   H+ + Malonyl-[acyl-carrier protein] + 9-methyl-decanoyl-ACP → acyl carrier protein + 11-methyl-3-oxo-dodecanoyl-ACP + CO2  (cytosol)
   Genes: 478749.5.peg.24

75. 11-methyl-3-oxo-dodecanoyl-ACPNADP+ oxidoreductase
   H+ + NADPH + 11-methyl-3-oxo-dodecanoyl-ACP ⇌ NADP+ + 11-methyl-3-hydroxy-dodecanoyl-ACP  (cytosol)
   Genes: 478749.5.peg.1680 or 478749.5.peg.2157 or 478749.5.peg.23 or 478749.5.peg.3222

76. 11-methyl-3-hydroxy-dodecanoyl-ACP hydro-lyase
   11-methyl-3-hydroxy-dodecanoyl-ACP → H2O + 11-methyl-trans-dodec-2-enoyl-ACP  (cytosol)
   Genes: 478749.5.peg.26

77. beta-ketoacyl-ACP synthase, EC 2.3.1.-, 2.3.1.179, 2.3.1.180
   H+ + Malonyl-[acyl-carrier protein] + Acetyl-ACP → acyl carrier protein + Acetoacetyl-ACP + CO2  (cytosol)
   Genes: 478749.5.peg.24

78. 3-oxoacyl-[acyl-carrier-protein] reductase (n-C4:0), EC 1.1.1.100
   H+ + NADPH + Acetoacetyl-ACP ⇌ NADP+ + (3R)-3-Hydroxyacyl-[acyl-carrier protein]  (cytosol)
   Genes: 478749.5.peg.1680 or 478749.5.peg.2157 or 478749.5.peg.23 or 478749.5.peg.3222

79. 3-hydroxyacyl-[acyl-carrier-protein] dehydratase (n-C4:0), EC 4.2.1.58
   (3R)-3-Hydroxyacyl-[acyl-carrier protein] → H2O + But-2-enoyl-[acyl-carrier protein]  (cytosol)
   Genes: 478749.5.peg.26

80. 3-hydroxy-palmetoyl-ACP synthesis
   2 H+ + NADPH + Malonyl-[acyl-carrier protein] + Myristoyl-ACP (n-C14:0ACP) → NADP+ + acyl carrier protein + R-3-hydroxypalmitoyl-[acyl-carrier protein] + CO2  (cytosol)

Subsystem: Fatty acid synthesis